Carotenoid biosynthesis in an organism or community that the file does not name
Subsystem of bin88.mdl (vicru93/Community-scale-metabolic-modelling-in-AD), a genome-scale metabolic model of an organism or community that the file does not name. It holds 4 reactions and 3 genes.
The model file names no subsystems; reactions are grouped by the subsystem or pathway that their identifiers have in BiGG, VMH, KEGG or MetaCyc, so a group may be only a fragment of its pathway.

reaction | equation | compartment | EC | gene rule | PMID
rxn01489_c0: Geranylgeranyl-diphosphate:geranylgeranyl-diphosphate geranylgeranyltransferase | 2 Geranylgeranyl diphosphate -> PPi + H+ + Prephytoene diphosphate | cytosol | 2.5.1.32, 2.5.1.99 | bin88.fa_assembly.RAST.CDS.1145_mRNA and bin88.fa_assembly.RAST.CDS.1145 | -
rxn02945_c0: prephytoene diphosphate:geranylgeranyl-diphosphate geranylgeranyltransferase | Prephytoene diphosphate -> PPi + H+ + 15-cis-Phytoene | cytosol | 2.5.1.32 | bin88.fa_assembly.RAST.CDS.1145_mRNA and bin88.fa_assembly.RAST.CDS.1145 | -
rxn05031_c0: prephytoene diphosphate:geranylgeranyl-diphosphate geranylgeranyltransferase | Prephytoene diphosphate -> PPi + H+ + Phytoene | cytosol | 2.5.1.32 | bin88.fa_assembly.RAST.CDS.1145_mRNA and bin88.fa_assembly.RAST.CDS.1145 | -
rxn16594_c0: 4,4'-diapophytoene:FAD oxidoreductase | FADH2 + (4E,6E,8E,10E,12E,14E,16E,18E,20E)-2,6,10,15,19,23-hexamethyltetracosa-2,4,6,8,10,12,14,16,18,20,22-undecaene -> FAD + 4,4'-Diaponeurosporene | cytosol | 1.3.8.2 | bin88.fa_assembly.RAST.CDS.1005 | -

Genes: bin88.fa_assembly.RAST.CDS.1145_mRNA, bin88.fa_assembly.RAST.CDS.1145, bin88.fa_assembly.RAST.CDS.1005